Benzoate degradation - Helicobacter pylori Sat464
KEGG pathway hpt00362
Organism: Helicobacter pylori Sat464 (Prokaryotes > Bacteria > Campylobacterota > Helicobacter)
The steps and any description are KEGG's general ones. This genome's genes are matched to them by orthology.
Class: Metabolism > Xenobiotics biodegradation and metabolism

Reactions:
2-Hydroxymuconate <=> gamma-Oxalocrotonate (R03966, EC 5.3.2.6). Catalysed by 4-oxalocrotonate tautomerase: HPSAT_04520.
Acetoacetyl-CoA => Acetyl-CoA. 2 Acetyl-CoA <=> CoA + Acetoacetyl-CoA (R00238, EC 2.3.1.9). Catalysed by acetyl-CoA C-acetyltransferase: HPSAT_03355.
